A KEGG organism pathway
Organism: Proteiniclasticum sp. QWL-01 (Prokaryotes > Bacteria > Clostridia > Proteiniclasticum)
Projected from a reference pathway through KEGG orthologs, so not all of it need apply to this organism.
Only part of this genome's gene assignments is listed here.

Reactions:
- Hydrogen sulfide => L-Cysteine. O-Acetyl-L-serine + Hydrogen sulfide <=> L-Cysteine + Acetate (R00897, EC 2.5.1.47). Catalysed by cysteine synthase: cysK (P6M73_02545).

This pathway is Sulfur cycle - Proteiniclasticum sp. QWL-01.
KEGG pathway proq01320
Class: Pathway map

Sulfur is one of the six most common chemical elements CHNOPS that constitute living organisms. This map shows a biogeochemical cycle of sulfur compounds and how different microorganisms are responsible for chemical transformations under different environments including atmospheric, hydrospheric and lithospheric environments. Details of chemical reactions and responsible enzymes are shown in map00920 for Sulfur metabolism. Here chemical transformations are represented by KEGG modules, including sulfur reduction from elemental sulfur to hydrogen sulfide by sulfur-reducing bacteria and archaea, sulfide oxidation from hydrogen sulfide to elemental sulfur by sulfur-oxidizing phototrophs, sulfur oxidataion from thiosulfate to sulfate by sulfur-oxidizing chemotrophs, dissimilatory sulfate reduction by sulfate-reducing bacteria and archaea, and assimilatory sulfate reduction by both prokaryotes and eukaryotes excluding animals.

Modules complete in this genome:
- Cysteine biosynthesis, serine => cysteine (M00021)
